. (ModelSEED/MicrobiomeNotebooks): Pentose and glucuronate interconversions
Organism: Phocaeicola coprocola DSM 17136
14 reactions and 12 genes.
The model file names no subsystems; reactions are grouped by the subsystem or pathway that their identifiers have in BiGG, VMH, KEGG or MetaCyc, so a group may be only a fragment of its pathway.

1. 5-Dehydro-4-deoxy-D-glucuronate ketol-isomerase, EC 5.3.1.17
   5-Dehydro-4-deoxy-D-glucuronate <=> 2,5-Diketo-3-deoxy-D-gluconate  (cytosol)
   Genes: LBKKEJ_02770

2. 2-Dehydro-3-deoxy-D-gluconate:NAD+ 5-oxidoreductase, EC 1.1.1.125, 1.1.1.127
   NAD + 2-keto-3-deoxygluconate <=> NADH + H+ + 2,5-Diketo-3-deoxy-D-gluconate  (cytosol)
   Genes: LBKKEJ_04590

3. L-Arabinose aldose-ketose-isomerase, EC 5.3.1.4
   L-Arabinose <=> L-Ribulose  (cytosol)
   Genes: LBKKEJ_16895

4. D-xylose aldose-ketose-isomerase, EC 5.3.1.5
   Xylose <=> D-Lyxulose  (cytosol)
   Genes: LBKKEJ_11955

5. ATP:D-xylulose 5-phosphotransferase, EC 2.7.1.17
   ATP + D-Lyxulose => ADP + H+ + D-Xylulose5-phosphate  (cytosol)
   Genes: LBKKEJ_11950

6. UTP:alpha-D-glucose-1-phosphate uridylyltransferase, EC 2.7.7.9
   UTP + Glucose-1-phosphate => PPi + UDP-glucose  (cytosol)
   Genes: LBKKEJ_12490

7. UDP-glucose:NAD+ 6-oxidoreductase, EC 1.1.1.22
   H2O + 2 NAD + UDP-glucose <=> 2 NADH + 3 H+ + UDPglucuronate  (cytosol)
   Genes: LBKKEJ_08070

8. D-Galacturonate aldose-ketose-isomerase, EC 5.3.1.12
   D-Galacturonate <=> D-Tagaturonate  (cytosol)
   Genes: LBKKEJ_13770

9. D-Altronate:NAD+ 3-oxidoreductase, EC 1.1.1.58
   NAD + D-Altronate <=> NADH + H+ + D-Tagaturonate  (cytosol)
   Genes: LBKKEJ_13775

10. D-Galacturonate aldose-ketose-isomerase, EC 5.3.1.12
   galacturonate <=> D-Tagaturonate  (cytosol)
   Genes: LBKKEJ_13770

11. ATP:L-xylulose 1-phosphotransferase, EC 2.7.1.5
   ATP + L-Lyxulose => ADP + H+ + L-Xylulose 1-phosphate  (cytosol)
   Genes: LBKKEJ_02675

12. D-altronate hydro-lyase (2-dehydro-3-deoxy-D-gluconate-forming), EC 4.2.1.7
   D-Altronate => H2O + 2-keto-3-deoxygluconate  (cytosol)
   Genes: LBKKEJ_16520

13. L-lyxose aldose-ketose-isomerase, EC 5.3.1.-
   L-Lyxulose <=> L-Lyxose  (cytosol)
   Genes: LBKKEJ_02680

14. D-glucuronate aldose-ketose-isomerase, EC 5.3.1.12
   Glucuronate <=> D-Fructuronate  (cytosol)
   Genes: LBKKEJ_13770

Genes: LBKKEJ_08070, LBKKEJ_11950, LBKKEJ_02770, LBKKEJ_16895, LBKKEJ_11955, LBKKEJ_12490, LBKKEJ_04590, LBKKEJ_13770, LBKKEJ_13775, LBKKEJ_02675, LBKKEJ_16520, LBKKEJ_02680